One subsystem of Morganella_morganii_subsp_morganii_KT (opencobra/cobratoolbox), a genome-scale metabolic model of Morganella morganii: 18 reactions and 57 genes.

- 4 proton [extracellular space] + hydrogenphosphate [cytosol] + ADP [cytosol] → Water [cytosol] + 3 proton [cytosol] + ATP [cytosol]. ATP synthase (four protons for one ATP), encoded by 1124991.3.peg.1746 and 1124991.3.peg.1747 and 1124991.3.peg.1748 and 1124991.3.peg.1749 and 1124991.3.peg.1750 and 1124991.3.peg.1751 and 1124991.3.peg.1752 and 1124991.3.peg.1753.
- 2 proton [cytosol] + 0.5 O2 [cytosol] + Ubiquinol-8 [cytosol] → Water [cytosol] + 2 proton [extracellular space] + Ubiquinone-8 [cytosol]. cytochrome oxidase bd (ubiquinol-8: 2 protons), encoded by 1124991.3.peg.781 and 1124991.3.peg.782.
- 3 proton [cytosol] + Formate [cytosol] + Ubiquinone-8 [cytosol] → 2 proton [extracellular space] + carbon dioxide [cytosol] + Ubiquinol-8 [cytosol]. formate dehydrogenase (quinone-8: 2 protons) (EC 1.2.2.1), encoded by (g.24411.CDS.1371 or g.24411.CDS.1833 or g.24411.CDS.1720) and (g.24411.CDS.1342 or g.24411.CDS.1016) and (g.24411.CDS.1124 or g.24411.CDS.1301 or g.24411.CDS.50 or g.24411.CDS.1246) and g.24411.CDS.1387 and unknown gene and g.24411.CDS.1444 and (g.24411.CDS.1954 or g.24411.CDS.1877 or g.24411.CDS.1040).
- Nicotinamide adenine dinucleotide phosphate + Reduced ferredoxin ⇌ proton + Nicotinamide adenine dinucleotide phosphate - reduced + Oxidized ferredoxin in the cytosol. ferredoxin oxidoreductase, encoded by g.24411.CDS.1872.
- 2 proton [cytosol] + Ubiquinone-8 [cytosol] + Hydrogen [cytosol] → 2 proton [extracellular space] + Ubiquinol-8 [cytosol]. hydrogenase (ubiquinone-8: 2 protons), encoded by (g.24411.CDS.1131 and g.24411.CDS.1936) or (g.24411.CDS.360 and g.24411.CDS.326 and g.24411.CDS.502 and g.24411.CDS.360 and unknown gene and g.24411.CDS.735 and unknown gene and g.24411.CDS.555 and unknown gene and g.24411.CDS.360).
- proton + Nicotinamide adenine dinucleotide - reduced + Ubiquinone-8 → Nicotinamide adenine dinucleotide + Ubiquinol-8 in the cytosol. NADH dehydrogenase (ubiquinone-8 ), encoded by g.24411.CDS.2918.
- 4.5 proton [cytosol] + Nicotinamide adenine dinucleotide - reduced [cytosol] + Ubiquinone-8 [cytosol] → 3.5 proton [extracellular space] + Nicotinamide adenine dinucleotide [cytosol] + Ubiquinol-8 [cytosol]. NADH dehydrogenase (ubiquinone-8 & 3.5 protons) (EC 1.6.5.3), encoded by g.24411.CDS.49 and g.24411.CDS.713 and g.24411.CDS.713 and g.24411.CDS.516 and g.24411.CDS.618 and g.24411.CDS.440 and g.24411.CDS.202 and g.24411.CDS.408 and g.24411.CDS.854 and g.24411.CDS.248 and g.24411.CDS.196 and g.24411.CDS.789 and g.24411.CDS.501 and g.24411.CDS.992.
- 5 proton + 3 Nicotinamide adenine dinucleotide - reduced + Nitrite → 2 Water + Ammonium + 3 Nicotinamide adenine dinucleotide in the cytosol. nitrite Reductase (NADH) (EC 1.7.1.15, 1.7.1.4), encoded by 1124991.3.peg.1206 and 1124991.3.peg.1207.
- 5 proton + 3 Nicotinamide adenine dinucleotide phosphate - reduced + Nitrite → 2 Water + Ammonium + 3 Nicotinamide adenine dinucleotide phosphate in the cytosol. Nitrite reductase (NADP) (EC 1.7.1.4), encoded by 1124991.3.peg.1206 and 1124991.3.peg.1207.
- 2 proton [cytosol] + 0.5 O2 [cytosol] + Menaquinol 8 [cytosol] → Water [cytosol] + 2 proton [extracellular space] + Menaquinone 8 [cytosol]. cytochrome oxidase bd (menaquinol-8: 2 protons), encoded by 1124991.3.peg.781 and 1124991.3.peg.782.
- 2 proton [cytosol] + Menaquinone 8 [cytosol] + Hydrogen [cytosol] → 2 proton [extracellular space] + Menaquinol 8 [cytosol]. Hydrogenase (menaquinone8: 2 protons), encoded by g.24411.CDS.1936 and g.24411.CDS.1131.
- Menaquinol 8 + Dimethyl sulfoxide → Water + Menaquinone 8 + Dimethyl sulfide in the cytosol. Dimethyl sulfoxide reductase (Menaquinol 8), encoded by (g.24411.CDS.1019 or g.24411.CDS.2440 or g.24411.CDS.1183) and (g.24411.CDS.2034 or g.24411.CDS.1272 or g.24411.CDS.1069) and (g.24411.CDS.1145 or g.24411.CDS.2283 or g.24411.CDS.1796).
- proton + Nicotinamide adenine dinucleotide - reduced + Menaquinone 8 → Nicotinamide adenine dinucleotide + Menaquinol 8 in the cytosol. NADH dehydrogenase (menaquinone-8 & 0 protons), encoded by g.24411.CDS.2918.
- proton + Menaquinol 8 + Trimethylamine N-oxide → Water + Menaquinone 8 + trimethylamine in the cytosol. Trimethylamine N-oxide reductase (menaquinol 8), encoded by (g.24411.CDS.1069 or g.24411.CDS.2034 or g.24411.CDS.1272) and (g.24411.CDS.1019 or g.24411.CDS.1183 or g.24411.CDS.2440) and (g.24411.CDS.1145 or g.24411.CDS.2283 or g.24411.CDS.1796).
- 2-Demethylmenaquinol 8 + Dimethyl sulfoxide → Water + 2-Demethylmenaquinone 8 + Dimethyl sulfide in the cytosol. Dimethyl sulfoxide reductase (Demethylmenaquinol 8), encoded by (g.24411.CDS.1069 or g.24411.CDS.2034 or g.24411.CDS.1272) and (g.24411.CDS.1183 or g.24411.CDS.2440 or g.24411.CDS.1019) and (g.24411.CDS.2283 or g.24411.CDS.1145 or g.24411.CDS.1796).
- 2-Demethylmenaquinone 8 + Hydrogen → 2-Demethylmenaquinol 8 in the cytosol. Hydrogenase (Demethylmenaquinone-8: 2 protons) (EC 1.18.99.1), encoded by g.24411.CDS.1936 and g.24411.CDS.1131.
- proton + 2-Demethylmenaquinol 8 + Trimethylamine N-oxide → Water + 2-Demethylmenaquinone 8 + trimethylamine in the cytosol. Trimethylamine N-oxide reductase (demethylmenaquinol 8), encoded by (g.24411.CDS.1145 or g.24411.CDS.2283 or g.24411.CDS.1796) and (g.24411.CDS.1019 or g.24411.CDS.1183 or g.24411.CDS.2440) and (g.24411.CDS.1272 or g.24411.CDS.2034 or g.24411.CDS.1069).
- proton + Nicotinamide adenine dinucleotide - reduced + 2-Demethylmenaquinone 8 → Nicotinamide adenine dinucleotide + 2-Demethylmenaquinol 8 in the cytosol. NADH dehydrogenase (demethylmenaquinone-8 & 0 protons), encoded by g.24411.CDS.2918.

Subsystem: Energy metabolism